A KEGG organism pathway
Organism: Macaca mulatta (rhesus monkey) (Eukaryotes > Animals > Mammals > Primates)
Projected from a reference pathway through KEGG orthologs, so not all of it need apply to this organism.

Reaction sequence 1:
Step 1: beta-D-Glucose 6-phosphate <=> D-Glucono-1,5-lactone 6-phosphate. beta-D-Glucose 6-phosphate + NADP+ <=> D-Glucono-1,5-lactone 6-phosphate + NADPH + H+ (R02736, EC 1.1.1.363, 1.1.1.49). Catalysed by glucose-6-phosphate 1-dehydrogenase: G6PD (701137). Alternatively: beta-D-Glucose 6-phosphate + NAD+ <=> D-Glucono-1,5-lactone 6-phosphate + NADH + H+ (R10907, EC 1.1.1.363). Catalysed by glucose-6-phosphate 1-dehydrogenase: G6PD.
Step 2: D-Glucono-1,5-lactone 6-phosphate <=> 6-Phospho-D-gluconate. D-Glucono-1,5-lactone 6-phosphate + H2O <=> 6-Phospho-D-gluconate (R02035, EC 3.1.1.31). Catalysed by 6-phosphogluconolactonase: PGLS (719149).
Step 3: 6-Phospho-D-gluconate <=> D-Ribulose 5-phosphate. 6-Phospho-D-gluconate + NADP+ <=> D-Ribulose 5-phosphate + CO2 + NADPH + H+ (R01528, EC 1.1.1.44). Catalysed by 6-phosphogluconate dehydrogenase: PGD (107000661). Alternatively: 6-Phospho-D-gluconate + NAD+ <=> D-Ribulose 5-phosphate + CO2 + NADH + H+ (R10221, EC 1.1.1.343). Catalysed by 6-phosphogluconate dehydrogenase: PGD.
Step 4: D-Ribulose 5-phosphate <=> D-Xylulose 5-phosphate (R01529, EC 5.1.3.1). Catalysed by ribulose-phosphate 3-epimerase: RPE (711322).
Step 5: From the product of step 3: D-Ribulose 5-phosphate <=> D-Ribose 5-phosphate. D-Ribose 5-phosphate <=> D-Ribulose 5-phosphate (R01056, EC 5.3.1.6). Catalysed by ribose 5-phosphate isomerase A: RPIA (699694).
Step 6: D-Ribose 5-phosphate + D-Xylulose 5-phosphate <=> Sedoheptulose 7-phosphate + D-Glyceraldehyde 3-phosphate. Sedoheptulose 7-phosphate + D-Glyceraldehyde 3-phosphate <=> D-Ribose 5-phosphate + D-Xylulose 5-phosphate (R01641, EC 2.2.1.1). Catalysed by transketolase: TKT (694327), TKTL1 (699278), TKTL2 (706986).
Step 7: Sedoheptulose 7-phosphate + D-Glyceraldehyde 3-phosphate <=> D-Erythrose 4-phosphate + D-Fructose 6-phosphate (R08575, EC 2.2.1.2). Catalysed by transaldolase: TALDO1 (720828).
Step 8: D-Erythrose 4-phosphate + D-Xylulose 5-phosphate <=> D-Fructose 6-phosphate + D-Glyceraldehyde 3-phosphate. D-Fructose 6-phosphate + D-Glyceraldehyde 3-phosphate <=> D-Erythrose 4-phosphate + D-Xylulose 5-phosphate (R01067, EC 2.2.1.1). Catalysed by transketolase: TKT, TKTL1, TKTL2.
Step 9: D-Fructose 6-phosphate <=> alpha-D-Glucose 6-phosphate. alpha-D-Glucose 6-phosphate <=> D-Fructose 6-phosphate (R13199, EC 5.3.1.9). Catalysed by glucose-6-phosphate isomerase: 697866, GPI (717980).
Step 10: alpha-D-Glucose 6-phosphate <=> beta-D-Glucose 6-phosphate (R02739, EC 5.3.1.9). Catalysed by glucose-6-phosphate isomerase: 697866, GPI.

Reaction sequence 2 (genes listed for only part of it):
Step 1: CO2 + D-Ribulose 1,5-bisphosphate <=> 3-Phospho-D-glycerate. Reaction R00024. No gene is listed for this step.
Step 2: 3-Phospho-D-glycerate <=> 3-Phospho-D-glyceroyl phosphate. ATP + 3-Phospho-D-glycerate <=> ADP + 3-Phospho-D-glyceroyl phosphate (R01512, EC 2.7.2.3). Catalysed by phosphoglycerate kinase: 704249, PGK1 (706325), PGK2 (706939).
Step 3: 3-Phospho-D-glyceroyl phosphate <=> D-Glyceraldehyde 3-phosphate. D-Glyceraldehyde 3-phosphate + Orthophosphate + NAD+ <=> 3-Phospho-D-glyceroyl phosphate + NADH + H+ (R01061, EC 1.2.1.12). Catalysed by glyceraldehyde 3-phosphate dehydrogenase (phosphorylating): GAPDH (574353).
Step 4: D-Glyceraldehyde 3-phosphate <=> Glycerone phosphate (R01015, EC 5.3.1.1). Catalysed by triosephosphate isomerase (TIM): 700465, 706960, TPI1 (714090).
Step 5: D-Glyceraldehyde 3-phosphate + Glycerone phosphate <=> D-Fructose 1,6-bisphosphate. D-Fructose 1,6-bisphosphate <=> Glycerone phosphate + D-Glyceraldehyde 3-phosphate (R01068, EC 4.1.2.13). Catalysed by fructose-bisphosphate aldolase, class I: 698034, ALDOA (708406), ALDOC (709213), ALDOB (713818).
Step 6: D-Fructose 1,6-bisphosphate <=> D-Fructose 6-phosphate. D-Fructose 1,6-bisphosphate + H2O <=> D-Fructose 6-phosphate + Orthophosphate (R00762, EC 3.1.3.11). Catalysed by fructose-1,6-bisphosphatase I: FBP2 (100430821), FBP1 (709022).
Step 7: D-Fructose 6-phosphate + D-Glyceraldehyde 3-phosphate <=> D-Erythrose 4-phosphate + D-Xylulose 5-phosphate. Reaction R01067 (TKT, TKTL1, TKTL2), as in step 8 of reaction sequence 1.
Step 8: D-Erythrose 4-phosphate + Glycerone phosphate <=> Sedoheptulose 1,7-bisphosphate. Sedoheptulose 1,7-bisphosphate <=> Glycerone phosphate + D-Erythrose 4-phosphate (R01829, EC 4.1.2.13). Catalysed by fructose-bisphosphate aldolase, class I: 698034, ALDOA, ALDOC, ALDOB.
Step 9: From the product of step 7: D-Erythrose 4-phosphate + D-Fructose 6-phosphate <=> Sedoheptulose 7-phosphate + D-Glyceraldehyde 3-phosphate. Reaction R08575 (TALDO1), as in step 7 of reaction sequence 1.
Step 10: From the product of step 8: Sedoheptulose 1,7-bisphosphate <=> Sedoheptulose 7-phosphate. Reaction R01845. No gene is listed for this step.
Step 11: Sedoheptulose 7-phosphate + D-Glyceraldehyde 3-phosphate <=> D-Ribose 5-phosphate + D-Xylulose 5-phosphate. Reaction R01641 (TKT, TKTL1, TKTL2), as in step 6 of reaction sequence 1.
Step 12: D-Ribose 5-phosphate <=> D-Ribulose 5-phosphate. Reaction R01056 (RPIA), as in step 5 of reaction sequence 1.
Step 13: From the product of step 11: D-Xylulose 5-phosphate <=> D-Ribulose 5-phosphate. Reaction R01529 (RPE), as in step 4 of reaction sequence 1.
Step 14: D-Ribulose 5-phosphate <=> D-Ribulose 1,5-bisphosphate. Reaction R01523. No gene is listed for this step.

Further reactions:
Acetyl-CoA <=> Malonyl-CoA. ATP + Acetyl-CoA + HCO3- <=> ADP + Orthophosphate + Malonyl-CoA (R00742, EC 6.4.1.2). Catalysed by acetyl-CoA carboxylase / biotin carboxylase 2: ACACB (706909); acetyl-CoA carboxylase / biotin carboxylase 1: ACACA (714218).
3-Hydroxypropionyl-CoA <=> Propenoyl-CoA. 3-Hydroxypropionyl-CoA <=> Propenoyl-CoA + H2O (R03045, EC 4.2.1.17). Catalysed by enoyl-CoA hydratase: ECHS1 (722723); enoyl-CoA hydratase / 3-hydroxyacyl-CoA dehydrogenase / 3,2-trans-enoyl-CoA isomerase: EHHADH (701193); enoyl-CoA hydratase / long-chain 3-hydroxyacyl-CoA dehydrogenase: HADHA (695975).
Propanoyl-CoA <=> (S)-Methylmalonyl-CoA. ATP + Propanoyl-CoA + HCO3- <=> ADP + Orthophosphate + (S)-Methylmalonyl-CoA (R01859, EC 6.4.1.3). Catalysed by propionyl-CoA carboxylase alpha subunit: PCCA (699844); propionyl-CoA carboxylase beta subunit: PCCB (716964).
(S)-Methylmalonyl-CoA <=> (R)-Methylmalonyl-CoA. (R)-Methylmalonyl-CoA <=> (S)-Methylmalonyl-CoA (R02765, EC 5.1.99.1). Catalysed by methylmalonyl-CoA/ethylmalonyl-CoA epimerase: 106997075, MCEE (704094).
(R)-Methylmalonyl-CoA <=> Succinyl-CoA (R00833, EC 5.4.99.2). Catalysed by methylmalonyl-CoA mutase: MMUT (706189).
Succinate <=> Fumarate. Quinone + Succinate <=> Hydroquinone + Fumarate (R02164, EC 1.3.5.1). Catalysed by succinate dehydrogenase (ubiquinone) flavoprotein subunit: SDHA (708018), 723069; succinate dehydrogenase (ubiquinone) iron-sulfur subunit: SDHB (699810); succinate dehydrogenase (ubiquinone) cytochrome b560 subunit: 701966, 702309, 704336, SDHC (719978); succinate dehydrogenase (ubiquinone) membrane anchor subunit: SDHD (106992278), SDHD (711326).
Fumarate <=> (S)-Malate. (S)-Malate <=> Fumarate + H2O (R01082, EC 4.2.1.2). Catalysed by fumarate hydratase, class II: FH (707542).
Crotonoyl-CoA <=> (S)-3-Hydroxybutanoyl-CoA. (S)-3-Hydroxybutanoyl-CoA <=> Crotonoyl-CoA + H2O (R03026, EC 4.2.1.17). Catalysed by enoyl-CoA hydratase: ECHS1; enoyl-CoA hydratase / 3-hydroxyacyl-CoA dehydrogenase / 3,2-trans-enoyl-CoA isomerase: EHHADH; enoyl-CoA hydratase / long-chain 3-hydroxyacyl-CoA dehydrogenase: HADHA.
(S)-3-Hydroxybutanoyl-CoA <=> Acetoacetyl-CoA. (S)-3-Hydroxybutanoyl-CoA + NAD+ <=> Acetoacetyl-CoA + NADH + H+ (R01975, EC 1.1.1.35). Catalysed by 3-hydroxyacyl-CoA dehydrogenase: HADH (696181); enoyl-CoA hydratase / 3-hydroxyacyl-CoA dehydrogenase / 3,2-trans-enoyl-CoA isomerase: EHHADH.
Acetoacetyl-CoA <=> Acetyl-CoA. 2 Acetyl-CoA <=> CoA + Acetoacetyl-CoA (R00238, EC 2.3.1.9). Catalysed by acetyl-CoA C-acetyltransferase: ACAT2 (100427660), ACAT1 (707653).
Pyruvate <=> Oxaloacetate. ATP + Pyruvate + HCO3- <=> ADP + Orthophosphate + Oxaloacetate (R00344, EC 6.4.1.1). Catalysed by pyruvate carboxylase: PC (713103).
Oxaloacetate <=> (S)-Malate. (S)-Malate + NAD+ <=> Oxaloacetate + NADH + H+ (R00342, EC 1.1.1.37). Catalysed by malate dehydrogenase: MDH1 (694703); malate dehydrogenase: MDH2 (719983).
2-Oxoglutarate <=> Isocitrate. Isocitrate + NADP+ <=> 2-Oxoglutarate + CO2 + NADPH + H+ (R00267, EC 1.1.1.42). Catalysed by isocitrate dehydrogenase: IDH2 (701480), IDH1 (710019).
Isocitrate <=> cis-Aconitate. Isocitrate <=> cis-Aconitate + H2O (R01900, EC 4.2.1.3). Catalysed by aconitate hydratase: ACO1 (705075), ACO2 (707441).
cis-Aconitate <=> Citrate. Citrate <=> cis-Aconitate + H2O (R01325, EC 4.2.1.3). Catalysed by aconitate hydratase: ACO1, ACO2.
Citrate <=> Acetyl-CoA. ATP + Citrate + CoA <=> ADP + Orthophosphate + Acetyl-CoA + Oxaloacetate (R00352, EC 2.3.3.8). Catalysed by ATP citrate (pro-S)-lyase: ACLY (708501).
(2S)-Ethylmalonyl-CoA <=> (2R)-Ethylmalonyl-CoA (R09979, EC 5.1.99.1). Catalysed by methylmalonyl-CoA/ethylmalonyl-CoA epimerase: 106997075, MCEE.
Oxaloacetate + Acetyl-CoA <=> Citrate. Citrate + CoA <=> Acetyl-CoA + H2O + Oxaloacetate (R00351, EC 2.3.3.1). Catalysed by citrate synthase: CS (709604).
Isocitrate <=> Oxalosuccinate. Isocitrate + NADP+ <=> Oxalosuccinate + NADPH + H+ (R01899, EC 1.1.1.42). Catalysed by isocitrate dehydrogenase: IDH2, IDH1.
Oxalosuccinate <=> 2-Oxoglutarate. Oxalosuccinate <=> 2-Oxoglutarate + CO2 (R00268, EC 1.1.1.42). Catalysed by isocitrate dehydrogenase: IDH2, IDH1.
2-Oxoglutarate <=> L-Glutamate. L-Glutamate + NADP+ + H2O <=> 2-Oxoglutarate + Ammonia + NADPH + H+ (R00248, EC 1.4.1.3). Catalysed by glutamate dehydrogenase (NAD(P)+): GLUD1 (693461), 697678.
Glutaryl-CoA <=> Crotonoyl-CoA. Glutaryl-CoA + Electron-transferring flavoprotein <=> Crotonoyl-CoA + Reduced electron-transferring flavoprotein + CO2 (R02488, EC 1.3.8.6). Catalysed by glutaryl-CoA dehydrogenase: GCDH (716935).
L-2-Aminoadipate <=> 2-Oxoadipate. L-2-Aminoadipate + 2-Oxoglutarate <=> 2-Oxoadipate + L-Glutamate (R01939, EC 2.6.1.39). Catalysed by kynurenine/2-aminoadipate aminotransferase: AADAT (695264).
Glycine <=> L-Serine. 5,10-Methylenetetrahydrofolate + Glycine + H2O <=> Tetrahydrofolate + L-Serine (R00945, EC 2.1.2.1). Catalysed by glycine hydroxymethyltransferase: SHMT1 (701186), SHMT2 (714433).
L-Serine <=> Hydroxypyruvate. L-Serine + Glyoxylate <=> Hydroxypyruvate + Glycine (R00588, EC 2.6.1.45). Catalysed by alanine-glyoxylate transaminase / serine-glyoxylate transaminase / serine-pyruvate transaminase: AGXT (699941).
Hydroxypyruvate <=> D-Glycerate. D-Glycerate + NAD+ <=> Hydroxypyruvate + NADH + H+ (R01388, EC 1.1.1.81). Catalysed by glyoxylate/hydroxypyruvate reductase: GRHPR (694185).
D-Glycerate <=> 2-Phospho-D-glycerate. D-Glycerate + ATP <=> 2-Phospho-D-glycerate + ADP (R08572, EC 2.7.1.165). Catalysed by glycerate 2-kinase: GLYCTK (697521).
2-Phospho-D-glycerate <=> Phosphoenolpyruvate. 2-Phospho-D-glycerate <=> Phosphoenolpyruvate + H2O (R00658, EC 4.2.1.11). Catalysed by enolase 1/2/3: 694593, 704931, ENO1 (709378), ENO2 (714208), ENO3 (721589).
5-Carboxy-2-pentenoyl-CoA <=> (3S)-3-Hydroxyadipyl-CoA. 5-Carboxy-2-pentenoyl-CoA + H2O <=> (3S)-3-Hydroxyadipyl-CoA (R06942, EC 4.2.1.17). Catalysed by enoyl-CoA hydratase: ECHS1; enoyl-CoA hydratase / 3-hydroxyacyl-CoA dehydrogenase / 3,2-trans-enoyl-CoA isomerase: EHHADH; enoyl-CoA hydratase / long-chain 3-hydroxyacyl-CoA dehydrogenase: HADHA.
(3S)-3-Hydroxyadipyl-CoA <=> 3-Oxoadipyl-CoA. (3S)-3-Hydroxyadipyl-CoA + NAD+ <=> 3-Oxoadipyl-CoA + NADH + H+ (R06941, EC 1.1.1.35). Catalysed by 3-hydroxyacyl-CoA dehydrogenase: HADH; enoyl-CoA hydratase / 3-hydroxyacyl-CoA dehydrogenase / 3,2-trans-enoyl-CoA isomerase: EHHADH.
Oxaloacetate <=> L-Aspartate. L-Aspartate + 2-Oxoglutarate <=> Oxaloacetate + L-Glutamate (R00355, EC 2.6.1.1). Catalysed by aspartate aminotransferase, cytoplasmic: GOT1L1 (703277), GOT1 (708434); aspartate aminotransferase, mitochondrial: GOT2 (707896).
Pyruvate <=> L-Alanine. L-Alanine + 2-Oxoglutarate <=> Pyruvate + L-Glutamate (R00258, EC 2.6.1.2). Catalysed by alanine transaminase: GPT (703122), GPT2 (716305).
Acetate <=> Acetyl-CoA. ATP + Acetate + CoA <=> AMP + Diphosphate + Acetyl-CoA (R00235, EC 6.2.1.1). Catalysed by acetyl-CoA synthetase: ACSS1 (705060), ACSS2 (706703).
Formate + Tetrahydrofolate <=> 10-Formyltetrahydrofolate. Tetrahydrofolate + Formate + ATP <=> ADP + Orthophosphate + 10-Formyltetrahydrofolate (R00943, EC 6.3.4.3). Catalysed by methylenetetrahydrofolate dehydrogenase (NADP+) / methenyltetrahydrofolate cyclohydrolase / formyltetrahydrofolate synthetase: MTHFD1 (707059).
10-Formyltetrahydrofolate <=> 5,10-Methenyltetrahydrofolate. 5,10-Methenyltetrahydrofolate + H2O <=> 10-Formyltetrahydrofolate + H+ (R01655, EC 3.5.4.9). Catalysed by methylenetetrahydrofolate dehydrogenase (NADP+) / methenyltetrahydrofolate cyclohydrolase / formyltetrahydrofolate synthetase: MTHFD1.
5,10-Methenyltetrahydrofolate <=> 5,10-Methylenetetrahydrofolate. 5,10-Methylenetetrahydrofolate + NADP+ <=> 5,10-Methenyltetrahydrofolate + NADPH (R01220, EC 1.5.1.5). Catalysed by methylenetetrahydrofolate dehydrogenase (NADP+) / methenyltetrahydrofolate cyclohydrolase / formyltetrahydrofolate synthetase: MTHFD1.
(2R)-3-Sulfolactate <=> 3-Sulfopyruvate. (2R)-3-Sulfolactate + NAD+ <=> 3-Sulfopyruvate + NADH + H+ (R07136, EC 1.1.1.37). Catalysed by malate dehydrogenase: MDH1; malate dehydrogenase: MDH2.
3-Oxopropanoate <=> Acetyl-CoA. 3-Oxopropanoate + CoA + NAD+ <=> Acetyl-CoA + CO2 + NADH + H+ (R00705, EC 1.2.1.18, 1.2.1.27). Catalysed by malonate-semialdehyde dehydrogenase (acetylating) / methylmalonate-semialdehyde dehydrogenase: ALDH6A1 (698755).
3-Oxopropanoate <=> Acetyl-CoA. 3-Oxopropanoate + CoA + NADP+ <=> Acetyl-CoA + CO2 + NADPH + H+ (R00706, EC 1.2.1.18). Catalysed by malonate-semialdehyde dehydrogenase (acetylating) / methylmalonate-semialdehyde dehydrogenase: ALDH6A1.
Glycerone <=> Glycerone phosphate. ATP + Glycerone <=> ADP + Glycerone phosphate (R01011, EC 2.7.1.29). Catalysed by triose/dihydroxyacetone kinase / FAD-AMP lyase (cyclizing): TKFC (694117).
D-Fructose 6-phosphate <=> D-Fructose 1,6-bisphosphate. ATP + D-Fructose 6-phosphate <=> ADP + D-Fructose 1,6-bisphosphate (R00756, EC 2.7.1.11). Catalysed by 6-phosphofructokinase 1: 100430850, PFKM (707806), PFKL (722173), PFKP (722330).
(S)-Malate <=> Pyruvate + CO2. (S)-Malate + NADP+ <=> Pyruvate + CO2 + NADPH + H+ (R00216, EC 1.1.1.40). Catalysed by malate dehydrogenase (oxaloacetate-decarboxylating)(NADP+): ME1 (694739), ME3 (704422).
Sulfate <=> Adenylyl sulfate. ATP + Sulfate <=> Diphosphate + Adenylyl sulfate (R00529, EC 2.7.7.4). Catalysed by 3'-phosphoadenosine 5'-phosphosulfate synthase: PAPSS1 (695099), PAPSS2 (704688).
Adenylyl sulfate <=> 3'-Phosphoadenylyl sulfate. ATP + Adenylyl sulfate <=> ADP + 3'-Phosphoadenylyl sulfate (R00509, EC 2.7.1.25). Catalysed by 3'-phosphoadenosine 5'-phosphosulfate synthase: PAPSS1, PAPSS2.
Acetaldehyde <=> Acetate. Acetaldehyde + NAD+ + H2O <=> Acetate + NADH + H+ (R00710, EC 1.2.1.3). Catalysed by aldehyde dehydrogenase (NAD+): ALDH3A2 (703661), ALDH2 (713451), ALDH1B1 (716092); aldehyde dehydrogenase family 9 member A1: ALDH9A1 (695383); aldehyde dehydrogenase family 7 member A1: ALDH7A1 (702749).
Acetaldehyde <=> Acetate. Acetaldehyde + NADP+ + H2O <=> Acetate + NADPH + H+ (R00711, EC 1.2.1.5). Catalysed by aldehyde dehydrogenase (NAD(P)+): ALDH3A1 (703870), ALDH3B1 (710746), ALDH3B2 (721683).
Ethylene oxide <=> Ethylene glycol. Ethylene oxide + H2O <=> Ethylene glycol (R05842, EC 3.3.2.10). Catalysed by soluble epoxide hydrolase / lipid-phosphate phosphatase: EPHX2 (712926).
Glycolate <=> Glyoxylate. Glycolate + NADP+ <=> Glyoxylate + NADPH + H+ (R00465, EC 1.1.1.79). Catalysed by glyoxylate/hydroxypyruvate reductase: GRHPR.
Glycolate <=> Glyoxylate. Glycolate + Oxygen <=> Glyoxylate + Hydrogen peroxide (R00475, EC 1.1.3.15). Catalysed by (S)-2-hydroxy-acid oxidase: HAO2 (712615), HAO1 (718360).
Succinate <=> Succinyl-CoA. ITP + Succinate + CoA <=> IDP + Orthophosphate + Succinyl-CoA (R00727, EC 6.2.1.4). Catalysed by succinyl-CoA synthetase alpha subunit: SUCLG1 (693991); succinyl-CoA synthetase beta subunit: SUCLG2 (697454), SUCLA2 (704434).
Fumarate + Acetoacetate <=> 4-Fumarylacetoacetate. Acetoacetate + Fumarate <=> 4-Fumarylacetoacetate + H2O (R01364, EC 3.7.1.2). Catalysed by fumarylacetoacetase: FAH (712716).
Pyruvate <=> Phosphoenolpyruvate. ATP + Pyruvate <=> ADP + Phosphoenolpyruvate (R00200, EC 2.7.1.40). Catalysed by pyruvate kinase: PKM (697742), 710798.
Pyruvate <=> Acetyl-CoA. Pyruvate + CoA + NAD+ <=> Acetyl-CoA + CO2 + NADH + H+ (R00209, EC 1.2.1.104). Catalysed by pyruvate dehydrogenase E1 component subunit alpha: PDHA1 (100423990), PDHA2 (709359); pyruvate dehydrogenase E1 component subunit beta: PDHB (574227); dihydrolipoyl dehydrogenase: DLD (700494); pyruvate dehydrogenase E2 component (dihydrolipoyllysine-residue acetyltransferase): DLAT (710930).
Succinate semialdehyde <=> Succinate. Succinate semialdehyde + NAD+ + H2O <=> Succinate + NADH + H+ (R00713, EC 1.2.1.24). Catalysed by succinate-semialdehyde dehydrogenase: ALDH5A1 (707902).
Oxaloacetate <=> Phosphoenolpyruvate. GTP + Oxaloacetate <=> GDP + Phosphoenolpyruvate + CO2 (R00431, EC 4.1.1.32). Catalysed by phosphoenolpyruvate carboxykinase (GTP): PCK1 (696207), PCK2 (714922).
Oxaloacetate <=> Phosphoenolpyruvate. ITP + Oxaloacetate <=> IDP + Phosphoenolpyruvate + CO2 (R00726, EC 4.1.1.32). Catalysed by phosphoenolpyruvate carboxykinase (GTP): PCK1, PCK2.
L-Glutamate <=> 2-Oxoglutarate. L-Glutamate + NAD+ + H2O <=> 2-Oxoglutarate + Ammonia + NADH + H+ (R00243, EC 1.4.1.3). Catalysed by glutamate dehydrogenase (NAD(P)+): GLUD1, 697678.
2-Oxoglutarate <=> Succinyl-CoA. 2-Oxoglutarate + CoA + NAD+ <=> Succinyl-CoA + CO2 + NADH + H+ (R08549, EC 1.2.1.105). Catalysed by 2-oxoglutarate dehydrogenase E1 component: OGDH (698854), OGDHL (709776); dihydrolipoyl dehydrogenase: DLD; 2-oxoglutarate dehydrogenase E2 component (dihydrolipoamide succinyltransferase): DLST (701006).
L-Glutamate <=> 4-Aminobutanoate. L-Glutamate <=> 4-Aminobutanoate + CO2 (R00261, EC 4.1.1.15). Catalysed by glutamate decarboxylase: 100423704, GAD2 (613029), GAD1 (613030).
4-Aminobutanoate <=> Succinate semialdehyde. 4-Aminobutanoate + 2-Oxoglutarate <=> Succinate semialdehyde + L-Glutamate (R01648, EC 2.6.1.19). Catalysed by 4-aminobutyrate aminotransferase / (S)-3-amino-2-methylpropionate transaminase: ABAT (714017).
L-Glutamate <=> L-Glutamyl-tRNA(Glu). tRNA(Glu) + L-Glutamate + ATP <=> L-Glutamyl-tRNA(Glu) + Diphosphate + AMP (R05578, EC 6.1.1.17). Catalysed by glutamyl-tRNA synthetase: EARS2 (700487); bifunctional glutamyl/prolyl-tRNA synthetase: EPRS1 (706899).
5-Aminolevulinate <=> Porphobilinogen. 2 5-Aminolevulinate <=> Porphobilinogen + 2 H2O (R00036, EC 4.2.1.24). Catalysed by porphobilinogen synthase: ALAD (705193).
Porphobilinogen <=> Hydroxymethylbilane. 4 Porphobilinogen + H2O <=> Hydroxymethylbilane + 4 Ammonia (R00084, EC 2.5.1.61). Catalysed by hydroxymethylbilane synthase: HMBS (702943).
Hydroxymethylbilane <=> Uroporphyrinogen III. Hydroxymethylbilane <=> Uroporphyrinogen III + H2O (R03165, EC 4.2.1.75). Catalysed by uroporphyrinogen-III synthase: UROS (696043).
Isocitrate <=> 2-Oxoglutarate. Isocitrate + NAD+ <=> 2-Oxoglutarate + CO2 + NADH + H+ (R00709, EC 1.1.1.41). Catalysed by isocitrate dehydrogenase (NAD+): IDH3A (677715), IDH3G (698558), IDH3B (716726).
3-Phospho-D-glycerate <=> 3-Phosphonooxypyruvate. 3-Phospho-D-glycerate + NAD+ <=> 3-Phosphonooxypyruvate + NADH + H+ (R01513, EC 1.1.1.95). Catalysed by D-3-phosphoglycerate dehydrogenase / 2-oxoglutarate reductase: PHGDH (713480).
D-Ribose 5-phosphate <=> 5-Phospho-alpha-D-ribose 1-diphosphate. ATP + D-Ribose 5-phosphate <=> AMP + 5-Phospho-alpha-D-ribose 1-diphosphate (R01049, EC 2.7.6.1). Catalysed by ribose-phosphate pyrophosphokinase: PRPS1 (702529), PRPS1L1 (708413), PRPS2 (720853).
L-Pipecolate <=> (S)-2,3,4,5-Tetrahydropyridine-2-carboxylate. L-Pipecolate + Oxygen <=> (S)-2,3,4,5-Tetrahydropyridine-2-carboxylate + Hydrogen peroxide (R02204, EC 1.5.3.7). Catalysed by sarcosine oxidase / L-pipecolate oxidase: PIPOX (711090).
L-2-Aminoadipate 6-semialdehyde <=> L-2-Aminoadipate. L-2-Aminoadipate 6-semialdehyde + NAD+ + H2O <=> L-2-Aminoadipate + NADH + H+ (R03102, EC 1.2.1.31). Catalysed by aldehyde dehydrogenase family 7 member A1: ALDH7A1.
L-2-Aminoadipate 6-semialdehyde <=> L-2-Aminoadipate. L-2-Aminoadipate 6-semialdehyde + NADP+ + H2O <=> L-2-Aminoadipate + NADPH + H+ (R03103, EC 1.2.1.31). Catalysed by aldehyde dehydrogenase family 7 member A1: ALDH7A1.
L-Serine <=> 5,10-Methylenetetrahydromethanopterin. L-Serine + 5,6,7,8-Tetrahydromethanopterin <=> 5,10-Methylenetetrahydromethanopterin + Glycine + H2O (R09099, EC 2.1.2.1). Catalysed by glycine hydroxymethyltransferase: SHMT1, SHMT2.
2-Phospho-D-glycerate <=> 3-Phospho-D-glycerate (R01518, EC 5.4.2.11). Catalysed by 2,3-bisphosphoglycerate-dependent phosphoglycerate mutase: 694418, 696959, PGAM1 (706211), 714548, PGAM2 (720615); bisphosphoglycerate/phosphoglycerate mutase: BPGM (706741).
alpha-D-Glucose 6-phosphate <=> beta-D-Fructose 6-phosphate (R02740, EC 5.3.1.9). Catalysed by glucose-6-phosphate isomerase: 697866, GPI.
Homogentisate <=> 4-Maleylacetoacetate. Homogentisate + Oxygen <=> 4-Maleylacetoacetate (R02519, EC 1.13.11.5). Catalysed by homogentisate 1,2-dioxygenase: HGD (713499).
4-Maleylacetoacetate <=> 4-Fumarylacetoacetate (R03181, EC 5.2.1.2). Catalysed by maleylacetoacetate isomerase: GSTZ1 (705723).
3-Fumarylpyruvate <=> Fumarate + Pyruvate. 3-Fumarylpyruvate + H2O <=> Fumarate + Pyruvate (R01085, EC 3.7.1.5). Catalysed by acylpyruvate hydrolase: FAHD1 (722505).
Gentisate aldehyde <=> 2,5-Dihydroxybenzoate. 2,5-Dihydroxybenzoate + Hydrogen peroxide <=> Gentisate aldehyde + Oxygen + H2O (R02657, EC 1.2.3.1). Catalysed by aldehyde oxidase: AOX1 (701024), AOX4 (701502), AOX2 (701613).
S-(Hydroxymethyl)glutathione <=> S-Formylglutathione. S-(Hydroxymethyl)glutathione + NAD+ <=> S-Formylglutathione + NADH + H+ (R06983, EC 1.1.1.284). Catalysed by S-(hydroxymethyl)glutathione dehydrogenase / alcohol dehydrogenase: ADH5 (707258).
S-Formylglutathione <=> Formate. S-Formylglutathione + H2O <=> Formate + Glutathione (R00527, EC 3.1.2.12). Catalysed by S-formylglutathione hydrolase: ESD (708871).
5-Methyltetrahydrofolate <=> 5,10-Methylenetetrahydrofolate. 5-Methyltetrahydrofolate + NADP+ <=> 5,10-Methylenetetrahydrofolate + NADPH + H+ (R01224, EC 1.5.1.53). Catalysed by methylenetetrahydrofolate reductase (NADPH): MTHFR (714840).
D-Gluconic acid <=> 6-Phospho-D-gluconate. ATP + D-Gluconic acid <=> ADP + 6-Phospho-D-gluconate (R01737, EC 2.7.1.12). Catalysed by gluconokinase: IDNK (708613).
Xanthine <=> Urate. Xanthine + NAD+ + H2O <=> Urate + NADH + H+ (R02103, EC 1.17.1.4). Catalysed by xanthine dehydrogenase/oxidase: XDH (708046).
Urate <=> 5-Hydroxyisourate. Urate + Oxygen + H2O <=> 5-Hydroxyisourate + Hydrogen peroxide (R02106, EC 1.7.3.3). Catalysed by urate oxidase: UOX (714004).
5-Hydroxyisourate <=> 5-Hydroxy-2-oxo-4-ureido-2,5-dihydro-1H-imidazole-5-carboxylate. 5-Hydroxyisourate + H2O <=> 5-Hydroxy-2-oxo-4-ureido-2,5-dihydro-1H-imidazole-5-carboxylate (R06601, EC 3.5.2.17). Catalysed by 5-hydroxyisourate hydrolase: URAH (715821).
Allantoate <=> (S)-Ureidoglycolate + Urea. Allantoate + H2O <=> (S)-Ureidoglycolate + Urea (R02422, EC 3.5.3.4). Catalysed by allantoicase: ALLC (707445).
Ammonia <=> L-Glutamine. ATP + L-Glutamate + Ammonia <=> ADP + Orthophosphate + L-Glutamine (R00253, EC 6.3.1.2). Catalysed by glutamine synthetase: GLUL (715952).
1,3,7-Trimethyluric acid <=> 3,6,8-Trimethylallantoin. 1,3,7-Trimethyluric acid + Oxygen + 2 H2O <=> 3,6,8-Trimethylallantoin + CO2 + Hydrogen peroxide (R07981, EC 1.7.3.3). Catalysed by urate oxidase: UOX.
3'-Phosphoadenylyl sulfate <=> Adenylyl sulfate. 3'-Phosphoadenylyl sulfate + H2O <=> Adenylyl sulfate + Orthophosphate (R00508, EC 3.1.3.7). Catalysed by 3'(2'), 5'-bisphosphate nucleotidase: BPNT1 (721277); Golgi-resident PAP phosphatase: BPNT2 (696893).
Sulfite <=> Sulfate. Sulfite + Oxygen + H2O <=> Sulfate + Hydrogen peroxide (R00533, EC 1.8.3.1). Catalysed by sulfite oxidase: SUOX (711164).
Hydrogen sulfide <=> S-Sulfanylglutathione. Hydrogen sulfide + Glutathione + Quinone <=> S-Sulfanylglutathione + Hydroquinone (R11929, EC 1.8.5.8). Catalysed by eukaryotic sulfide quinone oxidoreductase: SQOR (713699).
S-Sulfanylglutathione <=> Sulfite. S-Sulfanylglutathione + Oxygen + H2O <=> Glutathione + Sulfite (R08678, EC 1.13.11.18). Catalysed by sulfur dioxygenase: ETHE1 (718089).
Methanethiol <=> Hydrogen sulfide. Methanethiol + Oxygen + H2O <=> Hydrogen sulfide + Formaldehyde + Hydrogen peroxide (R01851, EC 1.8.3.4). Catalysed by methanethiol oxidase: SELENBP1 (716741).
Thiosulfate <=> Sulfite. Thiosulfate + Cyanide ion <=> Sulfite + Thiocyanate (R01931, EC 2.8.1.1). Catalysed by thiosulfate/3-mercaptopyruvate sulfurtransferase: MPST (695842), TST (698021).
Carbamoyl phosphate <=> Ammonia + CO2. 2 ATP + Ammonia + CO2 + H2O <=> 2 ADP + Orthophosphate + Carbamoyl phosphate (R00149, EC 6.3.4.16). Catalysed by carbamoyl-phosphate synthase (ammonia): CPS1 (711806).
D-Glucose 1-phosphate <=> UDP-glucose. UTP + D-Glucose 1-phosphate <=> Diphosphate + UDP-glucose (R00289, EC 2.7.7.9). Catalysed by UTP--glucose-1-phosphate uridylyltransferase: UGP2 (695178).
UDP-glucose <=> UDP-glucuronate. UDP-glucose + H2O + 2 NAD+ <=> UDP-glucuronate + 2 NADH + 2 H+ (R00286, EC 1.1.1.22). Catalysed by UDPglucose 6-dehydrogenase: UGDH (699500).
O-Phospho-L-serine <=> L-Serine. O-Phospho-L-serine + H2O <=> L-Serine + Orthophosphate (R00582, EC 3.1.3.3). Catalysed by phosphoserine phosphatase: PSPH (715302), 715687.
Ethanol <=> Acetaldehyde. Ethanol + NADP+ <=> Acetaldehyde + NADPH + H+ (R00746, EC 1.1.1.2). Catalysed by alcohol dehydrogenase (NADP+): AKR1A1 (693380).
Ethanol <=> Acetaldehyde. Ethanol + NAD+ <=> Acetaldehyde + NADH + H+ (R00754, EC 1.1.1.1). Catalysed by S-(hydroxymethyl)glutathione dehydrogenase / alcohol dehydrogenase: ADH5.
D-Fructose <=> D-Fructose 1-phosphate. ATP + D-Fructose <=> ADP + D-Fructose 1-phosphate (R00866, EC 2.7.1.3). Catalysed by ketohexokinase: KHK (698328).
D-Fructose 1-phosphate <=> Glycerone phosphate. D-Fructose 1-phosphate <=> Glycerone phosphate + D-Glyceraldehyde (R02568, EC 4.1.2.13). Catalysed by fructose-bisphosphate aldolase, class I: 698034, ALDOA, ALDOC, ALDOB.
alpha-D-Glucose <=> beta-D-Glucose (R01602, EC 5.1.3.3). Catalysed by aldose 1-epimerase: GALM (713253).
D-Glucono-1,5-lactone <=> D-Gluconic acid. D-Glucono-1,5-lactone + H2O <=> D-Gluconic acid (R01519, EC 3.1.1.17). Catalysed by gluconolactonase: RGN (705733).
beta-D-Glucose <=> beta-D-Glucose 6-phosphate. ATP + beta-D-Glucose <=> ADP + beta-D-Glucose 6-phosphate (R01600, EC 2.7.1.1, 2.7.1.2). Catalysed by hexokinase: HK3 (698120), HK2 (710479), HK1 (711922), HKDC1 (711995); glucokinase: GCK (699728).
beta-D-Glucose <=> beta-D-Glucose 6-phosphate. beta-D-Glucose + ADP <=> beta-D-Glucose 6-phosphate + AMP (R09086, EC 2.7.1.147). Catalysed by ADP-dependent glucokinase: ADPGK (699257).
alpha-D-Glucose <=> alpha-D-Glucose 6-phosphate. ATP + alpha-D-Glucose <=> ADP + alpha-D-Glucose 6-phosphate (R01786, EC 2.7.1.1, 2.7.1.2). Catalysed by hexokinase: HK3, HK2, HK1, HKDC1; glucokinase: GCK.
alpha-D-Glucose <=> alpha-D-Glucose 6-phosphate. alpha-D-Glucose + ADP <=> alpha-D-Glucose 6-phosphate + AMP (R09085, EC 2.7.1.147). Catalysed by ADP-dependent glucokinase: ADPGK.
D-Glucose 1-phosphate <=> alpha-D-Glucose 6-phosphate (R00959, EC 5.4.2.2). Catalysed by phosphoglucomutase: PGM1 (699401); phosphoglucomutase / phosphopentomutase: PGM2 (100424648).
Butanoyl-CoA <=> Crotonoyl-CoA. Butanoyl-CoA + FAD <=> FADH2 + Crotonoyl-CoA (R01175, EC 1.3.8.1). Catalysed by butyryl-CoA dehydrogenase: ACADS (698196).
Benzoyl phosphate <=> Benzoate. Benzoyl phosphate + H2O <=> Benzoate + Orthophosphate (R01421, EC 3.6.1.7). Catalysed by acylphosphatase: 697471, ACYP1 (701268), ACYP2 (716728).
Pyridoxal <=> 4-Pyridoxate. Pyridoxal + Oxygen + H2O <=> 4-Pyridoxate + Hydrogen peroxide (R01709, EC 1.2.3.1). Catalysed by aldehyde oxidase: AOX1, AOX4, AOX2.
Pyridoxamine <=> Pyridoxal. Pyridoxamine + H2O + Oxygen <=> Pyridoxal + Ammonia + Hydrogen peroxide (R01710, EC 1.4.3.5). Catalysed by pyridoxamine 5'-phosphate oxidase: PNPO (694949).
Pyridoxine <=> Pyridoxal. Pyridoxine + Oxygen <=> Pyridoxal + Hydrogen peroxide (R01711, EC 1.4.3.5). Catalysed by pyridoxamine 5'-phosphate oxidase: PNPO.
(S)-Lactate <=> Pyruvate. (S)-Lactate + NAD+ <=> Pyruvate + NADH + H+ (R00703, EC 1.1.1.27). Catalysed by L-lactate dehydrogenase: LDHC (693731), LDHAL6A (693907), LDHA (694309), 696854, LDHAL6B (702403), LDHB (706110), 712268.
epsilon-Caprolactone <=> 6-Hydroxyhexanoic acid. epsilon-Caprolactone + H2O <=> 6-Hydroxyhexanoic acid (R03751, EC 3.1.1.17). Catalysed by gluconolactonase: RGN.
6-Hydroxyhexanoic acid <=> Adipate semialdehyde. 6-Hydroxyhexanoic acid + NADP+ <=> Adipate semialdehyde + NADPH + H+ (R05231, EC 1.1.1.2). Catalysed by alcohol dehydrogenase (NADP+): AKR1A1.
3-Hydroxy-3-(4-methylpent-3-en-1-yl)glutaryl-CoA <=> 7-Methyl-3-oxo-6-octenoyl-CoA. 3-Hydroxy-3-(4-methylpent-3-en-1-yl)glutaryl-CoA <=> 7-Methyl-3-oxo-6-octenoyl-CoA + Acetate (R08090, EC 4.1.3.4). Catalysed by hydroxymethylglutaryl-CoA lyase: HMGCL (710833), HMGCLL1 (714982).
3-Hydroxy-5-methylhex-4-enoyl-CoA <=> 5-Methyl-3-oxo-4-hexenoyl-CoA. 3-Hydroxy-5-methylhex-4-enoyl-CoA + NAD+ <=> 5-Methyl-3-oxo-4-hexenoyl-CoA + NADH + H+ (R08094, EC 1.1.1.35). Catalysed by 3-hydroxyacyl-CoA dehydrogenase: HADH.
O-Phospho-L-serine <=> 3-Phosphonooxypyruvate. O-Phospho-L-serine + 2-Oxoglutarate <=> 3-Phosphonooxypyruvate + L-Glutamate (R04173, EC 2.6.1.52). Catalysed by phosphoserine aminotransferase: PSAT1 (706387).
Protoanemonin <=> cis-Acetylacrylate. Protoanemonin + H2O <=> cis-Acetylacrylate (R05510, EC 3.1.1.45). Catalysed by carboxymethylenebutenolidase: CMBL (696762).
cis-4-Carboxymethylenebut-2-en-4-olide <=> 2-Maleylacetate. cis-4-Carboxymethylenebut-2-en-4-olide + H2O <=> 2-Maleylacetate (R03893, EC 3.1.1.45). Catalysed by carboxymethylenebutenolidase: CMBL.
Chloroacetaldehyde <=> Chloroacetic acid. Chloroacetaldehyde + NAD+ + H2O <=> Chloroacetic acid + NADH + H+ (R05286, EC 1.2.1.3). Catalysed by aldehyde dehydrogenase (NAD+): ALDH3A2, ALDH2, ALDH1B1.
trans-3-Chloro-2-propene-1-ol <=> trans-3-Chloroallyl aldehyde. trans-3-Chloro-2-propene-1-ol + NAD+ <=> trans-3-Chloroallyl aldehyde + NADH + H+ (R05233, EC 1.1.1.1). Catalysed by S-(hydroxymethyl)glutathione dehydrogenase / alcohol dehydrogenase: ADH5.
trans-3-Chloroallyl aldehyde <=> trans-3-Chloroacrylic acid. trans-3-Chloroallyl aldehyde + H2O <=> trans-3-Chloroacrylic acid + 2 H+ (R05237, EC 1.2.1.3). Catalysed by aldehyde dehydrogenase (NAD+): ALDH3A2, ALDH2, ALDH1B1.
cis-3-Chloro-2-propene-1-ol <=> cis-3-Chloroallyl aldehyde. cis-3-Chloro-2-propene-1-ol + NAD+ <=> cis-3-Chloroallyl aldehyde + NADH + H+ (R05234, EC 1.1.1.1). Catalysed by S-(hydroxymethyl)glutathione dehydrogenase / alcohol dehydrogenase: ADH5.
cis-3-Chloroallyl aldehyde <=> cis-3-Chloroacrylic acid. cis-3-Chloroallyl aldehyde + H2O <=> cis-3-Chloroacrylic acid + 2 H+ (R05238, EC 1.2.1.3). Catalysed by aldehyde dehydrogenase (NAD+): ALDH3A2, ALDH2, ALDH1B1.
Phenylacetaldehyde <=> Phenylacetic acid. Phenylacetaldehyde + NAD+ + H2O <=> Phenylacetic acid + NADH + H+ (R02536, EC 1.2.1.5). Catalysed by aldehyde dehydrogenase (NAD(P)+): ALDH3A1, ALDH3B1, ALDH3B2.
Phenylacetaldehyde <=> Phenylacetic acid. Phenylacetaldehyde + NADP+ + H2O <=> Phenylacetic acid + NADPH + H+ (R02537, EC 1.2.1.5). Catalysed by aldehyde dehydrogenase (NAD(P)+): ALDH3A1, ALDH3B1, ALDH3B2.
cis-2-Chloro-4-carboxymethylenebut-2-en-1,4-olide <=> 2-Chloromaleylacetate. cis-2-Chloro-4-carboxymethylenebut-2-en-1,4-olide + H2O <=> 2-Chloromaleylacetate (R05511, EC 3.1.1.45). Catalysed by carboxymethylenebutenolidase: CMBL.
trans-4-Carboxymethylenebut-2-en-4-olide <=> 2-Maleylacetate. trans-4-Carboxymethylenebut-2-en-4-olide + H2O <=> 2-Maleylacetate (R06838, EC 3.1.1.45). Catalysed by carboxymethylenebutenolidase: CMBL.
2,5-Dichloro-carboxymethylenebut-2-en-4-olide <=> 2,5-Dichloro-4-oxohex-2-enedioate. 2,5-Dichloro-carboxymethylenebut-2-en-4-olide + H2O <=> 2,5-Dichloro-4-oxohex-2-enedioate (R06835, EC 3.1.1.45). Catalysed by carboxymethylenebutenolidase: CMBL.
1-Hydroxymethylnaphthalene <=> 1-Naphthaldehyde. 1-Hydroxymethylnaphthalene + NAD+ <=> 1-Naphthaldehyde + NADH + H+ (R06917, EC 1.1.1.1). Catalysed by S-(hydroxymethyl)glutathione dehydrogenase / alcohol dehydrogenase: ADH5.
(2-Naphthyl)methanol <=> 2-Naphthaldehyde. (2-Naphthyl)methanol + NAD+ <=> 2-Naphthaldehyde + NADH + H+ (R06927, EC 1.1.1.1). Catalysed by S-(hydroxymethyl)glutathione dehydrogenase / alcohol dehydrogenase: ADH5.
2,4-Diamino-6-nitrotoluene <=> 4-Acetamido-2-amino-6-nitrotoluene. 2,4-Diamino-6-nitrotoluene + Acetyl-CoA <=> 4-Acetamido-2-amino-6-nitrotoluene + CoA (R08036, EC 2.3.1.5). Catalysed by arylamine N-acetyltransferase: NAT1 (704019), NAT2 (704357).
5-Fluoromuconolactone <=> 2-Maleylacetate. 5-Fluoromuconolactone + H2O <=> 2-Maleylacetate + Hydrofluoric acid (R08120, EC 3.1.1.45). Catalysed by carboxymethylenebutenolidase: CMBL.
4-Fluoromuconolactone <=> 2-Maleylacetate. 4-Fluoromuconolactone + H2O <=> 2-Maleylacetate + Hydrofluoric acid (R08121, EC 3.1.1.45). Catalysed by carboxymethylenebutenolidase: CMBL.
L-Fucose <=> L-Fucono-1,5-lactone. L-Fucose + NAD+ <=> L-Fucono-1,5-lactone + NADH + H+ (R08926, EC 1.1.1.122). Catalysed by D-threo-aldose 1-dehydrogenase: HSD17B14 (106994816).
L-Fuconate <=> 2-Dehydro-3-deoxy-L-fuconate. L-Fuconate <=> 2-Dehydro-3-deoxy-L-fuconate + H2O (R03688, EC 4.2.1.68). Catalysed by L-fuconate dehydratase: ENOSF1 (697333).
2,3,5-Trichlorodienelactone <=> 2,3,5-Trichloromaleylacetate. 2,3,5-Trichlorodienelactone + H2O <=> 2,3,5-Trichloromaleylacetate (R09136, EC 3.1.1.45). Catalysed by carboxymethylenebutenolidase: CMBL.
3-Chloro-2-methyldienelactone <=> 3-Chloro-2-methylmaleylacetate. 3-Chloro-2-methyldienelactone + H2O <=> 3-Chloro-2-methylmaleylacetate (R09220, EC 3.1.1.45). Catalysed by carboxymethylenebutenolidase: CMBL.
2-Chloro-5-methyl-cis-dienelactone <=> 2-Chloro-5-methylmaleylacetate. 2-Chloro-5-methyl-cis-dienelactone + H2O <=> 2-Chloro-5-methylmaleylacetate (R09222, EC 3.1.1.45). Catalysed by carboxymethylenebutenolidase: CMBL.

Other genes on the map:
AMACR (698365): alpha-methylacyl-CoA racemase [K01796; EC 5.1.99.4]
FUOM (719873): fucose mutarotase isoform X1 [K02431; EC 5.1.3.29]
PDHX (717932): dihydrolipoamide dehydrogenase-binding protein of pyruvate dehydrogenase complex [K13997]

Name of this pathway: Microbial metabolism in diverse environments - Macaca mulatta (rhesus monkey)
KEGG pathway mcc01120
Class: Pathway map

Modules complete in this genome:
Pentose phosphate pathway (Pentose phosphate cycle) (M00004)
Pentose phosphate pathway, oxidative phase, glucose-6P => ribulose-5P (M00006)
Pentose phosphate pathway, non-oxidative phase, fructose-6P => ribose-5P (M00007)
